One subsystem of Path2Models BMID000000140781, a genome-scale metabolic model of Desulfobacterium autotrophicum (strain ATCC 43914 / DSM 3382 / HRM2): 31 reactions and 129 genes.
The model assigns no subsystems; reactions are grouped by the KEGG pathway of their KEGG reaction, so a group may be only a fragment of its pathway. Arrows are two-way because the pipeline did not curate directions.

1. Succinate:CoA ligase (ADP-forming), EC 6.2.1.4, 6.2.1.5
   ADP + phosphate + succinyl-CoA(5-) <=> CoA + succinate(2-) + ATP  (intracellular)
   Genes: HRM2_32440 or HRM2_32450

2. Succinate:(acceptor) oxidoreductase, EC 1.3.5.1, 1.3.99.1
   H(+) + succinate(2-) + FAD <=> H(+) + FADH2 + fumarate(2-)  (intracellular)
   Genes: HRM2_32410 or HRM2_32420 or HRM2_32430

3. (S)-malate hydro-lyase (fumarate-forming), EC 4.2.1.2
   H2O + fumarate(2-) <=> (S)-malate  (intracellular)
   Genes: HRM2_10310 or HRM2_32400 or MetaCyc_GHLR_1031_MONOMER or MetaCyc_GHLR_3238_MONOMER

4. succinyl-CoA:malate CoA-transferase, EC 2.8.3.-
   succinyl-CoA(5-) + (S)-malate <=> (S)-malyl-CoA + succinate(2-)  (intracellular)
   Genes: HRM2_32440 or HRM2_32450

5. (3S)-3-carboxy-3-hydroxypropanoyl-CoA glyoxylate-lyase (acetyl-CoA-forming), EC 4.1.3.24
   acetyl-CoA(4-) + glyoxylate <=> (S)-malyl-CoA  (intracellular)

6. (S)-malate:NAD+ oxidoreductase, EC 1.1.1.299, 1.1.1.37, 1.1.1.38
   H(+) + NADH(2-) + oxaloacetate <=> NAD(+) + (S)-malate  (intracellular)

7. (S)-3-Hydroxybutanoyl-CoA:NAD+ oxidoreductase, EC 1.1.1.157, 1.1.1.211, 1.1.1.35
   H(+) + NADH(2-) + acetoacetyl-CoA(4-) <=> (S)-3-hydroxybutanoyl-CoA(4-) + NAD(+)  (intracellular)
   Genes: HRM2_48410 or HRM2_03040 or HRM2_10050 or HRM2_16080

8. (S)-3-Hydroxybutanoyl-CoA hydro-lyase, EC 4.2.1.-, 4.2.1.116, 4.2.1.17, 4.2.1.55
   H2O + crotonoyl-CoA(4-) <=> (S)-3-hydroxybutanoyl-CoA(4-)  (intracellular)
   Genes: HRM2_42150 or HRM2_23920 or MetaCyc_GHLR_3741_MONOMER

9. 5-methyltetrahydrofolate:NAD+ oxidoreductase, EC 1.5.1.20
   H(+) + NADH(2-) + (6R)-5,10-methylenetetrahydrofolate <=> 5-methyltetrahydrofolate(2-) + NAD(+)  (intracellular)
   Genes: HRM2_00740 or HRM2_16730 or HRM2_30790 or HRM2_30860 or MetaCyc_GHLR_74_MONOMER or MetaCyc_GHLR_610_MONOMER or MetaCyc_GHLR_1673_MONOMER or MetaCyc_GHLR_3077_MONOMER or MetaCyc_GHLR_3084_MONOMER or MetaCyc_GHLR_3088_MONOMER

10. Tetrahydrofolate + Acetyl-CoA <=> 5-Methyltetrahydrofolate + CoA + CO, EC 2.3.1.169
   (6S)-5,6,7,8-tetrahydrofolate + acetyl-CoA(4-) <=> 5-methyltetrahydrofolate(2-) + CoA + carbon monoxide(1+)  (intracellular)
   Genes: HRM2_16650 or HRM2_16660 or HRM2_16690

11. carbon-monoxide,water:ferredoxin oxidoreductase, EC 1.2.7.4
   CO(2) + reduced ferredoxin <=> oxidized ferredoxin + H2O + carbon monoxide(1+)  (intracellular)
   Genes: HRM2_16670 or HRM2_38000 or HRM2_41010 or HRM2_43430 or HRM2_43440

12. 2-oxoglutarate:ferredoxin oxidoreductase (decarboxylating), EC 1.2.7.3
   2 H(+) + CO(2) + 2 reduced ferredoxin + succinyl-CoA(5-) <=> CoA + 2 oxidized ferredoxin + 2-oxoglutarate  (intracellular)
   Genes: HRM2_10680 or HRM2_10690 or HRM2_10700 or HRM2_10710 or HRM2_37550 or HRM2_37560 or HRM2_37570 or HRM2_37580 or HRM2_41090 or HRM2_41100 or HRM2_42780 or HRM2_42790 or HRM2_07280 or HRM2_25010 or HRM2_43380

13. Isocitrate:NADP+ oxidoreductase (decarboxylating), EC 1.1.1.42
   CO(2) + 2-oxoglutarate + NADPH <=> NADP(+) + isocitrate(3-)  (intracellular)
   Genes: HRM2_41030

14. isocitrate hydro-lyase (cis-aconitate-forming), EC 4.2.1.3
   H2O + cis-aconitate(3-) <=> isocitrate(3-)  (intracellular)
   Genes: HRM2_10610

15. 5,10-methylenetetrahydrofolate:NADP+ oxidoreductase, EC 1.5.1.5
   (6R)-5,10-methylenetetrahydrofolate + NADP(+) <=> (6R)-5,10-methenyltetrahydrofolate + NADPH  (intracellular)
   Genes: HRM2_16710 or MetaCyc_GHLR_1671_MONOMER

16. 5,10-Methenyltetrahydrofolate 5-hydrolase (decyclizing), EC 3.5.4.9, 6.3.4.3
   H2O + (6R)-5,10-methenyltetrahydrofolate <=> H(+) + 10-formyltetrahydrofolate(2-)  (intracellular)
   Genes: HRM2_16710 or MetaCyc_GHLR_1671_MONOMER or MetaCyc_GHLR_1672_MONOMER

17. Formate:tetrahydrofolate ligase (ADP-forming), EC 3.5.4.9, 6.3.4.3
   ATP + formate + (6S)-5,6,7,8-tetrahydrofolate <=> 10-formyltetrahydrofolate(2-) + ADP + phosphate  (intracellular)
   Genes: HRM2_16700 or HRM2_12340 or HRM2_33050 or MetaCyc_GHLR_1670_MONOMER

18. formate:NADP+ oxidoreductase, EC 1.2.1.2, 1.2.1.43
   formate + NADP(+) <=> CO(2) + NADPH  (intracellular)
   Genes: HRM2_26590 or HRM2_01610 or HRM2_03430 or HRM2_03440 or HRM2_11880 or HRM2_14370 or HRM2_16870 or HRM2_16890 or HRM2_22740 or HRM2_40970 or HRM2_40980 or HRM2_47140 or HRM2_47150

19. phosphate:oxaloacetate carboxy-lyase (adding phosphate;phosphoenolpyruvate-forming), EC 4.1.1.31
   H(+) + oxaloacetate + phosphate <=> CO(2) + H2O + phosphoenolpyruvate  (intracellular)
   Genes: HRM2_17490 or HRM2_41160

20. pyruvate:ferredoxin 2-oxidoreductase (CoA-acetylating), EC 1.2.7.-, 1.2.7.1
   H(+) + CO(2) + reduced ferredoxin + acetyl-CoA(4-) <=> CoA + oxidized ferredoxin + pyruvate  (intracellular)
   Genes: HRM2_49430 or HRM2_07280 or HRM2_22670 or HRM2_22680 or HRM2_25010 or HRM2_43380 or HRM2_47610 or HRM2_47620 or HRM2_47640 or HRM2_49330 or MetaCyc_GHLR_1071_MONOMER

21. Pyruvate:carbon-dioxide ligase (ADP-forming), EC 6.4.1.1
   pyruvate + ATP + bicarbonate <=> H(+) + oxaloacetate + ADP + phosphate  (intracellular)
   Genes: HRM2_31800 or HRM2_06280 or HRM2_38530 or HRM2_38660 or MetaCyc_GHLR_3863_MONOMER

22. acetyl-CoA:oxaloacetate C-acetyltransferase [(pro-S)-carboxymethyl-forming, ADP-phosphorylating], EC 2.3.3.8, 4.1.3.6
   CoA + citrate + ATP <=> acetyl-CoA(4-) + oxaloacetate + ADP + phosphate  (intracellular)
   Genes: HRM2_02710 or HRM2_38500 or HRM2_41050

23. Acetate:CoA ligase (AMP-forming), EC 6.2.1.1
   diphosphate(3-) + AMP + acetyl-CoA(4-) <=> CoA + acetate + ATP  (intracellular)
   Genes: HRM2_08850 or HRM2_11950 or HRM2_28720 or HRM2_47210 or MetaCyc_GHLR_2884_MONOMER or MetaCyc_GHLR_4492_MONOMER or MetaCyc_GHLR_885_MONOMER or MetaCyc_GHLR_995_MONOMER or MetaCyc_GHLR_1195_MONOMER or MetaCyc_GHLR_1651_MONOMER or MetaCyc_GHLR_2871_MONOMER or MetaCyc_GHLR_2872_MONOMER or MetaCyc_GHLR_3830_MONOMER or MetaCyc_GHLR_4718_MONOMER

24. ATP:acetate phosphotransferase, EC 2.7.2.1, 2.7.2.15
   acetyl phosphate(2-) + ADP <=> acetate + ATP  (intracellular)

25. Acetyl-CoA:acetyl-CoA C-acetyltransferase, EC 2.3.1.16, 2.3.1.9
   CoA + acetoacetyl-CoA(4-) <=> 2 acetyl-CoA(4-)  (intracellular)
   Genes: HRM2_07720 or HRM2_10040 or HRM2_36610 or HRM2_45290

26. acetyl-CoA:phosphate acetyltransferase, EC 2.3.1.8
   CoA + acetyl phosphate(2-) <=> acetyl-CoA(4-) + phosphate  (intracellular)

27. ATP:pyruvate,phosphate phosphotransferase, EC 2.7.9.1
   pyruvate + ATP + phosphate <=> H(+) + diphosphate(3-) + AMP + phosphoenolpyruvate  (intracellular)
   Genes: HRM2_12410 or HRM2_23050 or MetaCyc_GHLR_1241_MONOMER or MetaCyc_GHLR_2304_MONOMER

28. ATP:pyruvate,water phosphotransferase, EC 2.7.9.2
   H2O + pyruvate + ATP <=> 2 H(+) + AMP + phosphoenolpyruvate + phosphate  (intracellular)
   Genes: HRM2_07180 or HRM2_16260 or HRM2_22950 or HRM2_38170 or HRM2_42990 or HRM2_46050 or HRM2_24930 or MetaCyc_GHLR_327_MONOMER or MetaCyc_GHLR_350_MONOMER or MetaCyc_GHLR_718_MONOMER or MetaCyc_GHLR_1626_MONOMER or MetaCyc_GHLR_2294_MONOMER or MetaCyc_GHLR_3815_MONOMER or MetaCyc_GHLR_4296_MONOMER or MetaCyc_GHLR_4602_MONOMER

29. citrate hydro-lyase (cis-aconitate-forming), EC 4.2.1.3, 4.2.1.4
   H2O + cis-aconitate(3-) <=> citrate  (intracellular)
   Genes: HRM2_10610 or MetaCyc_GHLR_1061_MONOMER

30. (R)-Methylmalonyl-CoA CoA-carbonylmutase, EC 5.4.99.2
   succinyl-CoA(5-) <=> (R)-methylmalonyl-CoA(5-)  (intracellular)
   Genes: HRM2_10030 or HRM2_32470

31. 3-Hydroxypropionyl-CoA hydro-lyase, EC 4.2.1.116, 4.2.1.17
   H2O + acryloyl-CoA(4-) <=> 3-hydroxypropanoyl-CoA(4-)  (intracellular)
   Genes: HRM2_42150

Genes: HRM2_08850, HRM2_11950, HRM2_28720, HRM2_47210, MetaCyc_GHLR_2884_MONOMER, MetaCyc_GHLR_4492_MONOMER, MetaCyc_GHLR_885_MONOMER, MetaCyc_GHLR_995_MONOMER, MetaCyc_GHLR_1195_MONOMER, MetaCyc_GHLR_1651_MONOMER, MetaCyc_GHLR_2871_MONOMER, MetaCyc_GHLR_2872_MONOMER, MetaCyc_GHLR_3830_MONOMER, MetaCyc_GHLR_4718_MONOMER, HRM2_10680, HRM2_10690, HRM2_10700, HRM2_10710, HRM2_37550, HRM2_37560, HRM2_37570, HRM2_37580, HRM2_41090, HRM2_41100, HRM2_42780, HRM2_42790, HRM2_07280, HRM2_25010, HRM2_43380, HRM2_32440, HRM2_32450, HRM2_10310, HRM2_32400, MetaCyc_GHLR_1031_MONOMER, MetaCyc_GHLR_3238_MONOMER, HRM2_10610, MetaCyc_GHLR_1061_MONOMER, HRM2_31800, HRM2_06280, HRM2_38530, HRM2_38660, MetaCyc_GHLR_3863_MONOMER, HRM2_48410, HRM2_03040, HRM2_10050, HRM2_16080, HRM2_42150, HRM2_23920, MetaCyc_GHLR_3741_MONOMER, HRM2_07720, HRM2_10040, HRM2_36610, HRM2_45290, HRM2_10030, HRM2_32470, HRM2_41030, HRM2_17490, HRM2_41160, HRM2_12410, HRM2_23050, MetaCyc_GHLR_1241_MONOMER, MetaCyc_GHLR_2304_MONOMER, HRM2_07180, HRM2_16260, HRM2_22950, HRM2_38170, HRM2_42990, HRM2_46050, HRM2_24930, MetaCyc_GHLR_327_MONOMER, MetaCyc_GHLR_350_MONOMER, MetaCyc_GHLR_718_MONOMER, MetaCyc_GHLR_1626_MONOMER, MetaCyc_GHLR_2294_MONOMER, MetaCyc_GHLR_3815_MONOMER, MetaCyc_GHLR_4296_MONOMER, MetaCyc_GHLR_4602_MONOMER, HRM2_32410, HRM2_32420, HRM2_32430, HRM2_00740, HRM2_16730, HRM2_30790, HRM2_30860, MetaCyc_GHLR_74_MONOMER, MetaCyc_GHLR_610_MONOMER, MetaCyc_GHLR_1673_MONOMER, MetaCyc_GHLR_3077_MONOMER, MetaCyc_GHLR_3084_MONOMER, MetaCyc_GHLR_3088_MONOMER, HRM2_16710, MetaCyc_GHLR_1671_MONOMER, MetaCyc_GHLR_1672_MONOMER, HRM2_16700, HRM2_12340, HRM2_33050, MetaCyc_GHLR_1670_MONOMER, HRM2_16670, HRM2_38000, HRM2_41010, HRM2_43430, HRM2_43440, HRM2_26590, HRM2_01610, HRM2_03430, HRM2_03440, HRM2_11880, HRM2_14370, HRM2_16870, HRM2_16890, HRM2_22740, HRM2_40970, HRM2_40980, HRM2_47140, HRM2_47150, HRM2_49430, HRM2_22670, HRM2_22680, HRM2_47610, HRM2_47620, HRM2_47640, HRM2_49330, MetaCyc_GHLR_1071_MONOMER, HRM2_16650, HRM2_16660, HRM2_16690, HRM2_02710, HRM2_38500, HRM2_41050

Subsystem: Carbon fixation pathways in prokaryotes